Pentose phosphate pathway in an organism or community that the file does not name
Subsystem of Bordetella_SEED_model (SystemsBioinformatics/pub-data), a genome-scale metabolic model of an organism or community that the file does not name. It holds 6 reactions and 7 genes.
The model file names no subsystems; reactions are grouped by the subsystem or pathway that their identifiers have in BiGG, VMH, KEGG or MetaCyc, so a group may be only a fragment of its pathway.

1. ATP R glycerate 2 phosphotransferase, EC 2.7.1.-, 2.7.1.165, 2.7.1.31
   ATP + Glycerate ⇌ H+ + ADP + 2-Phospho-D-glycerate  (cytosol_0)
   Genes: BP1321
   Note: PROTEIN_ASSOCIATION:BP1321

2. sedoheptulose 7 phosphate D glyceraldehyde 3 phosphate glyceronetransferase, EC 2.2.1.2
   Glyceraldehyde3-phosphate + Sedoheptulose7-phosphate ⇌ D-Erythrose4-phosphate + D-fructose-6-phosphate  (cytosol_0)
   Genes: BP1451
   Note: PROTEIN_ASSOCIATION:BP1451

3. Sedoheptulose 7 phosphate D glyceraldehyde 3 phosphate glycolaldehyde transferase, EC 2.2.1.1
   Glyceraldehyde3-phosphate + Sedoheptulose7-phosphate ⇌ ribose-5-phosphate + D-Xylulose5-phosphate  (cytosol_0)
   Genes: BP0999
   Note: PROTEIN_ASSOCIATION:BP0999

4. D ribose 5 phosphate aldose ketose isomerase, EC 5.3.1.6
   ribose-5-phosphate ⇌ D-Ribulose5-phosphate  (cytosol_0)
   Genes: BP2339
   Note: PROTEIN_ASSOCIATION:BP2339

5. D Ribulose 5 phosphate 3 epimerase, EC 5.1.3.1
   D-Ribulose5-phosphate ⇌ D-Xylulose5-phosphate  (cytosol_0)
   Genes: BP3266 or BP0107
   Note: PROTEIN_ASSOCIATION:(BP3266 or BP0107)

6. ATP D ribose 5 phosphate diphosphotransferase, EC 2.7.6.1
   ATP + ribose-5-phosphate ⇌ H+ + AMP + PRPP  (cytosol_0)
   Genes: BP3125
   Note: PROTEIN_ASSOCIATION:BP3125

Genes: BP2339, BP3266, BP0107, BP1321, BP1451, BP3125, BP0999